Pathway: Metabolic pathways - Hydrogenovibrio marinus (part 4 of 6)
KEGG pathway hmar01100
Organism: Hydrogenovibrio marinus (Prokaryotes > Bacteria > other Gammaproteobacteria > Hydrogenovibrio)
The steps and any description are KEGG's general ones. This genome's genes are matched to them by orthology.

[Photorespiration (module M00532, partly present)]
Step 4: Hydrogen peroxide => Oxygen. Reaction R00009. No gene is listed for this step.
Step 5: From the product of step 3: Glyoxylate + L-Glutamate <=> 2-Oxoglutarate + Glycine. Glycine + 2-Oxoglutarate <=> Glyoxylate + L-Glutamate (R00372, EC 2.6.1.44). Catalysed by alanine-glyoxylate transaminase / serine-glyoxylate transaminase / serine-pyruvate transaminase: agxT (HVMH_2094).
- Alternative to step 5: Glyoxylate <=> Glycine. L-Alanine + Glyoxylate <=> Pyruvate + Glycine (R00369, EC 2.6.1.44). Catalysed by alanine-glyoxylate transaminase / serine-glyoxylate transaminase / serine-pyruvate transaminase: agxT.
Step 6: Glycine <=> L-Serine. Reaction R00945 (glyA), as in step 1 of module M00140.
Step 7: L-Serine + Glyoxylate <=> Hydroxypyruvate + Glycine (R00588, EC 2.6.1.45). Catalysed by alanine-glyoxylate transaminase / serine-glyoxylate transaminase / serine-pyruvate transaminase: agxT.
Step 8: Hydroxypyruvate <=> D-Glycerate. Reaction R01388 or R01392. No gene is listed for this step.
Step 9: D-Glycerate <=> 3-Phospho-D-glycerate. Reaction R01514. No gene is listed for this step.
Step 10: From the product of step 7: Glycine <=> Ammonia. Reaction R01221 (gcvP, lpdA, HVMH_1613, gcvT, gcvH_1, gcvH_2), as in step 4 of module M00621.

[Thiamine biosynthesis, prokaryotes, AIR (+ DXP/glycine) => TMP/TPP (module M00895, partly present)]
Step 1: Sulfur-carrier protein <=> Adenylyl-[sulfur-carrier protein]. Reaction R07459. No gene is listed for this step.
Step 2: Adenylyl-[sulfur-carrier protein] <=> Thiocarboxy-[sulfur-carrier protein]. [Enzyme]-S-sulfanylcysteine + Adenylyl-[sulfur-carrier protein] + Reduced acceptor <=> AMP + Thiocarboxy-[sulfur-carrier protein] + [Enzyme]-cysteine + Acceptor (R07461, EC 2.8.1.4). Catalysed by tRNA uracil 4-sulfurtransferase: thiI (HVMH_1615).
Step 3: New starting compound: Glycine <=> Iminoglycine. Glycine + Oxygen <=> Iminoglycine + Hydrogen peroxide (R07463, EC 1.4.3.19). Catalysed by glycine oxidase: HVMH_0163.
Step 4: 1-Deoxy-D-xylulose 5-phosphate + Iminoglycine + Thiocarboxy-[sulfur-carrier protein] <=> 2-[(2R,5Z)-2-Carboxy-4-methylthiazol-5(2H)-ylidene]ethyl phosphate. 1-Deoxy-D-xylulose 5-phosphate + Iminoglycine + Thiocarboxy-[sulfur-carrier protein] <=> 2-[(2R,5Z)-2-Carboxy-4-methylthiazol-5(2H)-ylidene]ethyl phosphate + Sulfur-carrier protein + 2 H2O (R10247, EC 2.8.1.10). Catalysed by thiazole synthase: thiG (HVMH_0165).
Step 5: 2-[(2R,5Z)-2-Carboxy-4-methylthiazol-5(2H)-ylidene]ethyl phosphate <=> 2-(2-Carboxy-4-methylthiazol-5-yl)ethyl phosphate. Reaction R09977. No gene is listed for this step.
Step 6: New starting compound: Aminoimidazole ribotide <=> 4-Amino-2-methyl-5-(phosphooxymethyl)pyrimidine. Aminoimidazole ribotide + S-Adenosyl-L-methionine <=> 4-Amino-2-methyl-5-(phosphooxymethyl)pyrimidine + 5'-Deoxyadenosine + L-Methionine + Formate + CO (R03472, EC 4.1.99.17). Catalysed by phosphomethylpyrimidine synthase: thiC (HVMH_0162).
Step 7: 4-Amino-2-methyl-5-(phosphooxymethyl)pyrimidine <=> 4-Amino-5-hydroxymethyl-2-methylpyrimidine diphosphate. ATP + 4-Amino-2-methyl-5-(phosphooxymethyl)pyrimidine <=> ADP + 4-Amino-5-hydroxymethyl-2-methylpyrimidine diphosphate (R04509, EC 2.7.4.7). Catalysed by hydroxymethylpyrimidine/phosphomethylpyrimidine kinase: thiD (HVMH_0167).
Step 8: 4-Amino-5-hydroxymethyl-2-methylpyrimidine diphosphate + 2-(2-Carboxy-4-methylthiazol-5-yl)ethyl phosphate <=> Thiamin monophosphate. 4-Amino-5-hydroxymethyl-2-methylpyrimidine diphosphate + 2-(2-Carboxy-4-methylthiazol-5-yl)ethyl phosphate <=> Thiamin monophosphate + Diphosphate + CO2 (R10712, EC 2.5.1.3). Catalysed by thiamine-phosphate pyrophosphorylase: thiE (HVMH_0166).
Step 9: Thiamin monophosphate <=> Thiamin diphosphate. ATP + Thiamin monophosphate <=> ADP + Thiamin diphosphate (R00617, EC 2.7.4.16). Catalysed by thiamine-monophosphate kinase: thiL (HVMH_1450).

[De novo pyrimidine biosynthesis, glutamine (+ PRPP) => UMP (module M00051, partly present)]
Step 1: L-Glutamine <=> Carbamoyl phosphate. 2 ATP + L-Glutamine + HCO3- + H2O <=> 2 ADP + Orthophosphate + L-Glutamate + Carbamoyl phosphate (R00575, EC 6.3.5.5). Catalysed by carbamoyl-phosphate synthase large subunit: carB (HVMH_1738); carbamoyl-phosphate synthase small subunit: carA (HVMH_1739).
Step 2: Carbamoyl phosphate <=> N-Carbamoyl-L-aspartate. Carbamoyl phosphate + L-Aspartate <=> Orthophosphate + N-Carbamoyl-L-aspartate (R01397, EC 2.1.3.2). Catalysed by aspartate carbamoyltransferase catalytic subunit: pyrB (HVMH_0431).
Step 3: N-Carbamoyl-L-aspartate <=> (S)-Dihydroorotate. (S)-Dihydroorotate + H2O <=> N-Carbamoyl-L-aspartate (R01993, EC 3.5.2.3). Catalysed by dihydroorotase: pyrC (HVMH_0430), HVMH_2010.
Step 4: (S)-Dihydroorotate <=> Orotate. (S)-Dihydroorotate + NAD+ <=> Orotate + H+ + NADH (R01869, EC 1.3.1.14). Catalysed by dihydroorotate dehydrogenase electron transfer subunit: HVMH_0429; dihydroorotate dehydrogenase (NAD+) catalytic subunit: pyrD (HVMH_2083).
Step 5: Orotate + 5-Phospho-alpha-D-ribose 1-diphosphate <=> Orotidine 5'-phosphate. Orotidine 5'-phosphate + Diphosphate <=> Orotate + 5-Phospho-alpha-D-ribose 1-diphosphate (R01870, EC 2.4.2.10). Catalysed by orotate phosphoribosyltransferase: pyrE (HVMH_2016).
Step 6: Orotidine 5'-phosphate <=> UMP. Orotidine 5'-phosphate <=> UMP + CO2 (R00965, EC 4.1.1.23). Catalysed by orotidine-5'-phosphate decarboxylase: pyrF (HVMH_1210).

[Ubiquinone biosynthesis, prokaryotes, chorismate (+ polyprenyl-PP) => ubiquinol (module M00117, partly present)]
Step 1: Chorismate <=> 4-Hydroxybenzoate. Reaction R01302. No gene is listed for this step.
Step 2: 4-Hydroxybenzoate + all-trans-Polyprenyl diphosphate <=> 4-Hydroxy-3-polyprenylbenzoate. all-trans-Polyprenyl diphosphate + 4-Hydroxybenzoate <=> 4-Hydroxy-3-polyprenylbenzoate + Diphosphate (R05000, EC 2.5.1.39). Catalysed by 4-hydroxybenzoate polyprenyltransferase: ubiA (HVMH_2268).
Step 3: 4-Hydroxy-3-polyprenylbenzoate <=> 2-Polyprenylphenol. Reaction R04985. No gene is listed for this step.
Step 4: 2-Polyprenylphenol <=> 2-Polyprenyl-6-hydroxyphenol. 2-Polyprenylphenol + NADPH + H+ + Oxygen <=> 2-Polyprenyl-6-hydroxyphenol + NADP+ + H2O (R08768, EC 1.14.13.240). Catalysed by 2-polyprenylphenol 6-hydroxylase: HVMH_0772.
Step 5: 2-Polyprenyl-6-hydroxyphenol <=> 2-Polyprenyl-6-methoxyphenol. 2-Polyprenyl-6-hydroxyphenol + S-Adenosyl-L-methionine <=> 2-Polyprenyl-6-methoxyphenol + S-Adenosyl-L-homocysteine (R08769, EC 2.1.1.222). Catalysed by 2-polyprenyl-6-hydroxyphenyl methylase / 3-demethylubiquinone-9 3-methyltransferase: ubiG (HVMH_1196).
Step 6: 2-Polyprenyl-6-methoxyphenol <=> 2-Methoxy-6-all-trans-polyprenyl-1,4-benzoquinol. 2-Polyprenyl-6-methoxyphenol + Oxygen <=> 2-Methoxy-6-all-trans-polyprenyl-1,4-benzoquinol + H2O (R12658, EC 1.14.13.-). Catalysed by 2-octaprenyl-6-methoxyphenol hydroxylase: HVMH_0771.
Step 7: 2-Methoxy-6-all-trans-polyprenyl-1,4-benzoquinol <=> 5-Methoxy-2-methyl-3-(all-trans-polyprenyl)benzene-1,4-diol. S-Adenosyl-L-methionine + 2-Methoxy-6-all-trans-polyprenyl-1,4-benzoquinol <=> S-Adenosyl-L-homocysteine + 5-Methoxy-2-methyl-3-(all-trans-polyprenyl)benzene-1,4-diol (R09737, EC 2.1.1.201). Catalysed by demethylmenaquinone methyltransferase / 2-methoxy-6-polyprenyl-1,4-benzoquinol methylase: ubiE (HVMH_1982).
Step 8: 5-Methoxy-2-methyl-3-(all-trans-polyprenyl)benzene-1,4-diol <=> 3-Demethylubiquinol. Reaction R12067. No gene is listed for this step.
Step 9: 3-Demethylubiquinol <=> Ubiquinol. S-Adenosyl-L-methionine + 3-Demethylubiquinol <=> S-Adenosyl-L-homocysteine + Ubiquinol (R12657, EC 2.1.1.64). Catalysed by 2-polyprenyl-6-hydroxyphenyl methylase / 3-demethylubiquinone-9 3-methyltransferase: ubiG.

[Pyridoxal phosphate biosynthesis, erythrose-4P => pyridoxal-P (module M00124, partly present)]
Step 1: D-Erythrose 4-phosphate <=> 4-Phospho-D-erythronate. Reaction R01825. No gene is listed for this step.
Step 2: 4-Phospho-D-erythronate <=> 2-Oxo-3-hydroxy-4-phosphobutanoate. 4-Phospho-D-erythronate + NAD+ <=> 2-Oxo-3-hydroxy-4-phosphobutanoate + NADH + H+ (R04210, EC 1.1.1.290). Catalysed by erythronate-4-phosphate dehydrogenase: pdxB (HVMH_1934).
Step 3: 2-Oxo-3-hydroxy-4-phosphobutanoate <=> O-Phospho-4-hydroxy-L-threonine. O-Phospho-4-hydroxy-L-threonine + 2-Oxoglutarate <=> 2-Oxo-3-hydroxy-4-phosphobutanoate + L-Glutamate (R05085, EC 2.6.1.52). Catalysed by phosphoserine aminotransferase: serC_1 (HVMH_0648), serC_2 (HVMH_1201).
Step 4: O-Phospho-4-hydroxy-L-threonine <=> 2-Amino-3-oxo-4-phosphonooxybutyrate. O-Phospho-4-hydroxy-L-threonine + NAD+ <=> 2-Amino-3-oxo-4-phosphonooxybutyrate + NADH + H+ (R05681, EC 1.1.1.262). Catalysed by 4-hydroxythreonine-4-phosphate dehydrogenase: pdxA (HVMH_0686).
Step 5: 2-Amino-3-oxo-4-phosphonooxybutyrate <=> 3-Amino-2-oxopropyl phosphate. 2-Amino-3-oxo-4-phosphonooxybutyrate <=> 3-Amino-2-oxopropyl phosphate + CO2 (R07406, EC 1.1.1.262). Catalysed by 4-hydroxythreonine-4-phosphate dehydrogenase: pdxA.
Step 6: 3-Amino-2-oxopropyl phosphate <=> Pyridoxine phosphate. 3-Amino-2-oxopropyl phosphate + 1-Deoxy-D-xylulose 5-phosphate <=> Pyridoxine phosphate + Orthophosphate + 2 H2O (R05838, EC 2.6.99.2). Catalysed by pyridoxine 5-phosphate synthase: pdxJ (HVMH_0839).
Step 7: Pyridoxine phosphate <=> Pyridoxal phosphate. Pyridoxine phosphate + Oxygen <=> Hydrogen peroxide + Pyridoxal phosphate (R00278, EC 1.4.3.5). Catalysed by pyridoxamine 5'-phosphate oxidase: pdxH (HVMH_0392).

[C5 isoprenoid biosynthesis, mevalonate pathway (module M00095, partly present)]
Step 1: Acetyl-CoA <=> Acetoacetyl-CoA. Reaction R00238. No gene is listed for this step.
Step 2: Acetoacetyl-CoA + Acetyl-CoA <=> (S)-3-Hydroxy-3-methylglutaryl-CoA. (S)-3-Hydroxy-3-methylglutaryl-CoA + CoA <=> Acetyl-CoA + H2O + Acetoacetyl-CoA (R01978, EC 2.3.3.10). Catalysed by hydroxymethylglutaryl-CoA synthase: HVMH_0537.
Step 3: (S)-3-Hydroxy-3-methylglutaryl-CoA <=> (R)-Mevalonate. (R)-Mevalonate + CoA + 2 NADP+ <=> (S)-3-Hydroxy-3-methylglutaryl-CoA + 2 NADPH + 2 H+ (R02082, EC 1.1.1.34). Catalysed by hydroxymethylglutaryl-CoA reductase (NADPH): HVMH_0539.
Step 4: (R)-Mevalonate <=> (R)-5-Phosphomevalonate. ATP + (R)-Mevalonate <=> ADP + (R)-5-Phosphomevalonate (R02245, EC 2.7.1.36). Catalysed by mevalonate kinase: HVMH_0514, HVMH_0515.
Step 5: (R)-5-Phosphomevalonate <=> (R)-5-Diphosphomevalonate. Reaction R03245. No gene is listed for this step.
Step 6: (R)-5-Diphosphomevalonate <=> Isopentenyl diphosphate. ATP + (R)-5-Diphosphomevalonate <=> ADP + Orthophosphate + Isopentenyl diphosphate + CO2 (R01121, EC 4.1.1.33). Catalysed by diphosphomevalonate decarboxylase: HVMH_0513.
Step 7: Isopentenyl diphosphate <=> Dimethylallyl diphosphate (R01123, EC 5.3.3.2). Catalysed by isopentenyl-diphosphate Delta-isomerase: fni (HVMH_0538).

[Methylcitrate cycle (module M00982, partly present)]
Step 1: Oxaloacetate + Propanoyl-CoA <=> 2-Methylcitrate. 2-Methylcitrate + CoA <=> Propanoyl-CoA + Oxaloacetate + H2O (R00931, EC 2.3.3.5). Catalysed by 2-methylcitrate synthase: HVMH_0379.
Step 2: 2-Methylcitrate <=> 2-Methyl-trans-aconitate. Reaction R11263. No gene is listed for this step.
Step 3: 2-Methyl-trans-aconitate <=> (Z)-But-2-ene-1,2,3-tricarboxylate. Reaction R11264. No gene is listed for this step.
Step 4: (Z)-But-2-ene-1,2,3-tricarboxylate <=> (2S,3R)-3-Hydroxybutane-1,2,3-tricarboxylate. (2S,3R)-3-Hydroxybutane-1,2,3-tricarboxylate <=> (Z)-But-2-ene-1,2,3-tricarboxylate + H2O (R04425, EC 4.2.1.99). Catalysed by aconitate hydratase 2 / 2-methylisocitrate dehydratase: acnB.
Step 5: (2S,3R)-3-Hydroxybutane-1,2,3-tricarboxylate <=> Succinate. Reaction R00409. No gene is listed for this step.
Step 6: Succinate <=> Fumarate. Reaction R02164 (sdhA, sdhB, sdhC, HVMH_2203), as in step 8 of module M00009.
Step 7: Fumarate <=> (S)-Malate. Reaction R01082 (fumC-2), as in step 9 of module M00009.
Step 8: (S)-Malate <=> Oxaloacetate. Reaction R00361 (mqo), as in step 10 of module M00009.

[Pantothenate biosynthesis, valine/L-aspartate => pantothenate (module M00119, partly present)]
Step 1: L-Valine <=> 3-Methyl-2-oxobutanoic acid. Reaction R01214 (ilvE_1, ilvE_2), as in step 5 of module M00019.
Step 2: 3-Methyl-2-oxobutanoic acid <=> 2-Dehydropantoate. 5,10-Methylenetetrahydrofolate + 3-Methyl-2-oxobutanoic acid + H2O <=> Tetrahydrofolate + 2-Dehydropantoate (R01226, EC 2.1.2.11). Catalysed by 3-methyl-2-oxobutanoate hydroxymethyltransferase: panB2 (HVMH_1765).
Step 3: 2-Dehydropantoate <=> (R)-Pantoate. Reaction R02472. No gene is listed for this step.
Step 4: New starting compound: L-Aspartate <=> beta-Alanine. L-Aspartate <=> beta-Alanine + CO2 (R00489, EC 4.1.1.11). Catalysed by aspartate 1-decarboxylase: panD (HVMH_1761).
Step 5: (R)-Pantoate + beta-Alanine <=> Pantothenate. ATP + (R)-Pantoate + beta-Alanine <=> AMP + Diphosphate + Pantothenate (R02473, EC 6.3.2.1). Catalysed by pantoate--beta-alanine ligase: panC (HVMH_1764).

[Adenine ribonucleotide degradation, AMP => Urate (module M00958, partly present)]
Step 1: AMP <=> IMP. Reaction R00181. No gene is listed for this step.
Step 2: IMP <=> Inosine. IMP + H2O <=> Inosine + Orthophosphate (R01126, EC 3.1.3.5, 3.1.3.-). Catalysed by 5'/3'-nucleotidase: surE (HVMH_1260); GMP/IMP 5'-nucleotidase: HVMH_0492.
Step 3: From the substrate of step 1: AMP <=> Adenosine. AMP + H2O <=> Adenosine + Orthophosphate (R00183, EC 3.1.3.5). Catalysed by 5'/3'-nucleotidase: surE.
Step 4: Adenosine <=> Inosine. Adenosine + H2O <=> Inosine + Ammonia (R01560, EC 3.5.4.4). Catalysed by purine-nucleoside/S-methyl-5'-thioadenosine phosphorylase / adenosine deaminase: HVMH_0976.
Step 5: Inosine <=> Hypoxanthine. Inosine + Orthophosphate <=> Hypoxanthine + alpha-D-Ribose 1-phosphate (R01863, EC 2.4.2.1). Catalysed by purine-nucleoside/S-methyl-5'-thioadenosine phosphorylase / adenosine deaminase: HVMH_0976; purine/pyrimidine-nucleoside phosphorylase: HVMH_1677.
Step 6: Hypoxanthine <=> Xanthine. Reaction R01768 or R01769. No gene is listed for this step.
Step 7: Xanthine <=> Urate. Reaction R02103 or R02107. No gene is listed for this step.

[CDP-Tyv biosynthesis, Glc-1P => CDP-Par => CDP-Tyv (module M01029, partly present)]
Step 1: D-Glucose 1-phosphate <=> CDP-glucose. CTP + D-Glucose 1-phosphate <=> Diphosphate + CDP-glucose (R00956, EC 2.7.7.33). Catalysed by glucose-1-phosphate cytidylyltransferase: ddhA (HVMH_0572).
Step 2: CDP-glucose <=> CDP-4-dehydro-6-deoxy-D-glucose. CDP-glucose <=> CDP-4-dehydro-6-deoxy-D-glucose + H2O (R02426, EC 4.2.1.45). Catalysed by CDP-glucose 4,6-dehydratase: rfbG (HVMH_0573).
Step 3: CDP-4-dehydro-6-deoxy-D-glucose <=> CDP-4-dehydro-3,6-dideoxy-D-glucose. CDP-4-dehydro-3,6-dideoxy-D-glucose + NAD+ + H2O <=> CDP-4-dehydro-6-deoxy-D-glucose + NADH + H+ (R03391, EC 1.17.1.1). Catalysed by CDP-4-dehydro-6-deoxyglucose reductase, E3: ascD (HVMH_0571), HVMH_2218; CDP-4-dehydro-6-deoxyglucose reductase, E1: ddhC (HVMH_0574), HVMH_0583. Alternatively: CDP-4-dehydro-3,6-dideoxy-D-glucose + NADP+ + H2O <=> CDP-4-dehydro-6-deoxy-D-glucose + NADPH + H+ (R03392, EC 1.17.1.1). Catalysed by CDP-4-dehydro-6-deoxyglucose reductase, E3: ascD, HVMH_2218; CDP-4-dehydro-6-deoxyglucose reductase, E1: ddhC, HVMH_0583.
Step 4: CDP-4-dehydro-3,6-dideoxy-D-glucose <=> CDP-3,6-dideoxy-D-glucose. Reaction R04265. No gene is listed for this step.
Step 5: CDP-3,6-dideoxy-D-glucose <=> CDP-3,6-dideoxy-D-mannose. Reaction R04266. No gene is listed for this step.

[GDP-D-Rha4N biosynthesis, Fru-6P => GDP-D-Rha4N (module M01006, partly present)]
Step 1: D-Fructose 6-phosphate <=> D-Mannose 6-phosphate. Reaction R00772. No gene is listed for this step.
Step 2: D-Mannose 6-phosphate <=> D-Mannose 1-phosphate (R01818, EC 5.4.2.8). Catalysed by phosphomannomutase / phosphoglucomutase: HVMH_2033.
Step 3: D-Mannose 1-phosphate <=> GDP-mannose. GTP + D-Mannose 1-phosphate <=> Diphosphate + GDP-mannose (R00885, EC 2.7.7.13). Catalysed by mannose-1-phosphate guanylyltransferase: xanB (HVMH_0589).
Step 4: GDP-mannose <=> GDP-4-dehydro-6-deoxy-D-mannose. Reaction R00888 (gmd), as in step 1 of module M01017.
Step 5: GDP-4-dehydro-6-deoxy-D-mannose <=> GDP-4-amino-4,6-dideoxy-alpha-D-mannose. GDP-4-amino-4,6-dideoxy-alpha-D-mannose + 2-Oxoglutarate <=> GDP-4-dehydro-6-deoxy-D-mannose + L-Glutamate (R10460, EC 2.6.1.102). Catalysed by perosamine synthetase: HVMH_1513.

[Tyrosine biosynthesis, chorismate => HPP => tyrosine (module M00025, partly present)]
Step 1: Chorismate <=> Prephenate (R01715, EC 5.4.99.5). Catalysed by chorismate mutase / prephenate dehydratase: HVMH_1202.
Step 2: Prephenate <=> 3-(4-Hydroxyphenyl)pyruvate. Prephenate + NAD+ <=> 3-(4-Hydroxyphenyl)pyruvate + CO2 + NADH + H+ (R01728, EC 1.3.1.12). Catalysed by prephenate dehydrogenase: HVMH_1204.
Step 3: 3-(4-Hydroxyphenyl)pyruvate <=> L-Tyrosine. L-Tyrosine + 2-Oxoglutarate <=> 3-(4-Hydroxyphenyl)pyruvate + L-Glutamate (R00734, EC 2.6.1.1, 2.6.1.9). Catalysed by aspartate aminotransferase: aspC (HVMH_0494); histidinol-phosphate aminotransferase: hisC, hisC2.

[Assimilatory sulfate reduction, sulfate => H2S (module M00176, partly present)]
Step 1: Sulfate <=> Adenylyl sulfate. ATP + Sulfate <=> Diphosphate + Adenylyl sulfate (R00529, EC 2.7.7.4). Catalysed by sulfate adenylyltransferase subunit 1: cysN (HVMH_0816); sulfate adenylyltransferase subunit 2: cysD (HVMH_0815).
Step 2: Adenylyl sulfate <=> 3'-Phosphoadenylyl sulfate. Reaction R00509. No gene is listed for this step.
Step 3: 3'-Phosphoadenylyl sulfate <=> Sulfite. Thioredoxin + 3'-Phosphoadenylyl sulfate <=> Thioredoxin disulfide + Sulfite + Adenosine 3',5'-bisphosphate (R02021, EC 1.8.4.8). Catalysed by phosphoadenosine phosphosulfate reductase: cysH (HVMH_0818).
Step 4: Sulfite <=> Hydrogen sulfide. Hydrogen sulfide + 3 NADP+ + 3 H2O <=> Sulfite + 3 NADPH + 3 H+ (R00858, EC 1.8.1.2). Catalysed by sulfite reductase (NADPH) flavoprotein alpha-component: cysJ (HVMH_0812), HVMH_2013; sulfite reductase (NADPH) hemoprotein beta-component: cysI (HVMH_0813).

[Isoleucine biosynthesis, pyruvate => 2-oxobutanoate (module M00535, partly present)]
Step 1: Pyruvate <=> (R)-2-Methylmalate. Reaction R07399. No gene is listed for this step.
Step 2: (R)-2-Methylmalate <=> 2-Methylmaleate. (R)-2-Methylmalate <=> 2-Methylmaleate + H2O (R03896, EC 4.2.1.35). Catalysed by 3-isopropylmalate/(R)-2-methylmalate dehydratase large subunit: leuC; 3-isopropylmalate/(R)-2-methylmalate dehydratase small subunit: leuD.
Step 3: 2-Methylmaleate <=> D-erythro-3-Methylmalate. 2-Methylmaleate + H2O <=> D-erythro-3-Methylmalate (R03898, EC 4.2.1.35). Catalysed by 3-isopropylmalate/(R)-2-methylmalate dehydratase large subunit: leuC; 3-isopropylmalate/(R)-2-methylmalate dehydratase small subunit: leuD.
Step 4: D-erythro-3-Methylmalate <=> 2-Oxobutanoate. 2-Oxobutanoate + CO2 + NADH + H+ <=> D-erythro-3-Methylmalate + NAD+ (R00994, EC 1.1.1.85). Catalysed by 3-isopropylmalate dehydrogenase: leuB.

[Assimilatory nitrate reduction, nitrate => ammonia (module M00531, partly present)]
Step 1: Nitrate <=> Nitrite. Nitrite + Acceptor + H2O <=> Nitrate + Reduced acceptor (R00798, EC 1.7.99.-). Catalysed by assimilatory nitrate reductase catalytic subunit: HVMH_1541.
Step 2: Nitrite <=> Ammonia. Ammonia + 3 NAD+ + 2 H2O <=> Nitrite + 3 NADH + 3 H+ (R00787, EC 1.7.1.15, 1.7.1.4). Catalysed by nitrite reductase (NADH) large subunit: nirB (HVMH_1543); nitrite reductase (NADH) small subunit: HVMH_1542; nitrite reductase [NAD(P)H] large subunit: HVMH_1544. Alternatively: Ammonia + 3 NADP+ + 2 H2O <=> Nitrite + 3 NADPH + 3 H+ (R00789, EC 1.7.1.4). Catalysed by nitrite reductase [NAD(P)H] large subunit: HVMH_1544.

[Cysteine biosynthesis, methionine => cysteine (module M00609, partly present)]
Step 1: L-Methionine <=> S-Adenosyl-L-methionine. Orthophosphate + Diphosphate + S-Adenosyl-L-methionine <=> ATP + L-Methionine + H2O (R00177, EC 2.5.1.6). Catalysed by S-adenosylmethionine synthetase: metK (HVMH_0439).
Step 2: S-Adenosyl-L-methionine <=> S-Adenosyl-L-homocysteine. Reaction R10404. No gene is listed for this step.
Step 3: S-Adenosyl-L-homocysteine <=> S-Ribosyl-L-homocysteine. S-Adenosyl-L-homocysteine + H2O <=> S-Ribosyl-L-homocysteine + Adenine (R00194, EC 3.2.2.9). Catalysed by adenosylhomocysteine nucleosidase: mtnN (HVMH_0135).
Step 4: S-Ribosyl-L-homocysteine <=> L-Homocysteine. S-Ribosyl-L-homocysteine <=> (S)-4,5-Dihydroxypentane-2,3-dione + L-Homocysteine (R01291, EC 4.4.1.21). Catalysed by S-ribosylhomocysteine lyase: luxS (HVMH_0136).
Step 5: L-Homocysteine <=> L-Cystathionine. Reaction R10305. No gene is listed for this step.
Step 6: L-Cystathionine <=> L-Cysteine. Reaction R01001. No gene is listed for this step.

[Guanine ribonucleotide degradation, GMP => Urate (module M00959, partly present)]
Step 1: GMP <=> Guanosine. GMP + H2O <=> Guanosine + Orthophosphate (R01227, EC 3.1.3.5, 3.1.3.-). Catalysed by 5'/3'-nucleotidase: surE; GMP/IMP 5'-nucleotidase: HVMH_0492.
Step 2: Guanosine <=> Guanine. Guanosine + Orthophosphate <=> Guanine + alpha-D-Ribose 1-phosphate (R02147, EC 2.4.2.1). Catalysed by purine-nucleoside/S-methyl-5'-thioadenosine phosphorylase / adenosine deaminase: HVMH_0976; purine/pyrimidine-nucleoside phosphorylase: HVMH_1677.
Step 3: Guanine <=> Xanthine. Guanine + H2O <=> Xanthine + Ammonia (R01676, EC 3.5.4.3). Catalysed by guanine deaminase: HVMH_0994.
Step 4: Xanthine <=> Urate. Reaction R02103 or R02107. No gene is listed for this step.

[Thiamine salvage pathway, HMP/HET => TMP (module M00899, partly present)]
Step 1: 5-(2-Hydroxyethyl)-4-methylthiazole <=> 4-Methyl-5-(2-phosphooxyethyl)thiazole. Reaction R04448. No gene is listed for this step.
Step 2: New starting compound: 4-Amino-5-hydroxymethyl-2-methylpyrimidine <=> 4-Amino-2-methyl-5-(phosphooxymethyl)pyrimidine. ATP + 4-Amino-5-hydroxymethyl-2-methylpyrimidine <=> ADP + 4-Amino-2-methyl-5-(phosphooxymethyl)pyrimidine (R03471, EC 2.7.1.49). Catalysed by hydroxymethylpyrimidine/phosphomethylpyrimidine kinase: thiD.
Step 3: 4-Amino-2-methyl-5-(phosphooxymethyl)pyrimidine <=> 4-Amino-5-hydroxymethyl-2-methylpyrimidine diphosphate. Reaction R04509 (thiD), as in step 7 of module M00895.
Step 4: 4-Amino-5-hydroxymethyl-2-methylpyrimidine diphosphate + 4-Methyl-5-(2-phosphooxyethyl)thiazole <=> Thiamin monophosphate. 4-Amino-5-hydroxymethyl-2-methylpyrimidine diphosphate + 4-Methyl-5-(2-phosphooxyethyl)thiazole <=> Diphosphate + Thiamin monophosphate (R03223, EC 2.5.1.3). Catalysed by thiamine-phosphate pyrophosphorylase: thiE.

[Serine biosynthesis, glycerate-3P => serine (module M00020, partly present)]
Step 1: 3-Phospho-D-glycerate <=> 3-Phosphonooxypyruvate. Reaction R01513. No gene is listed for this step.
Step 2: 3-Phosphonooxypyruvate <=> O-Phospho-L-serine. O-Phospho-L-serine + 2-Oxoglutarate <=> 3-Phosphonooxypyruvate + L-Glutamate (R04173, EC 2.6.1.52). Catalysed by phosphoserine aminotransferase: serC_1, serC_2.
Step 3: O-Phospho-L-serine <=> L-Serine. O-Phospho-L-serine + H2O <=> L-Serine + Orthophosphate (R00582, EC 3.1.3.3). Catalysed by phosphoserine phosphatase: HVMH_1836.

[Polyamine biosynthesis, arginine => agmatine => putrescine => spermidine (module M00133, partly present)]
Step 1: L-Arginine <=> Agmatine. Reaction R00566. No gene is listed for this step.
Step 2: Agmatine <=> Putrescine. Reaction R01157. No gene is listed for this step.
Step 3: New starting compound: S-Adenosyl-L-methionine <=> S-Adenosylmethioninamine. S-Adenosyl-L-methionine + H+ <=> S-Adenosylmethioninamine + CO2 (R00178, EC 4.1.1.50). Catalysed by S-adenosylmethionine decarboxylase: speH (HVMH_0312).
Step 4: S-Adenosylmethioninamine + Putrescine <=> Spermidine. S-Adenosylmethioninamine + Putrescine <=> 5'-Methylthioadenosine + Spermidine (R01920, EC 2.5.1.16). Catalysed by spermidine synthase: speE (HVMH_0313), HVMH_0488.

[Glycogen degradation, glycogen => glucose-6P (module M00855, partly present)]
Step 1: Starch <=> D-Glucose 1-phosphate. Starch + Orthophosphate <=> Amylose + D-Glucose 1-phosphate (R02111, EC 2.4.1.1). Catalysed by glycogen phosphorylase: glgP (HVMH_1333); 4-alpha-glucanotransferase: HVMH_1336.
Step 2: D-Glucose 1-phosphate <=> D-Glucose 6-phosphate (R08639, EC 5.4.2.2). Catalysed by phosphoglucomutase: pgm (HVMH_2189); phosphomannomutase / phosphoglucomutase: HVMH_2033.

[UDP-L-FucNAc biosynthesis, UDP-GlcNAc => UDP-L-FucNAc (module M00923, partly present)]
Step 1: UDP-N-acetyl-alpha-D-glucosamine <=> UDP-2-acetamido-2,6-dideoxy-beta-L-arabino-hexos-4-ulose. UDP-N-acetyl-alpha-D-glucosamine <=> UDP-2-acetamido-2,6-dideoxy-beta-L-arabino-hexos-4-ulose + H2O (R09697, EC 4.2.1.115). Catalysed by UDP-N-acetylglucosamine 4,6-dehydratase: wbjB (HVMH_0600).
Step 2: UDP-2-acetamido-2,6-dideoxy-beta-L-arabino-hexos-4-ulose <=> UDP-2-acetamido-2,6-dideoxy-beta-L-lyxo-4-hexulose. Reaction R12553. No gene is listed for this step.
Step 3: UDP-2-acetamido-2,6-dideoxy-beta-L-lyxo-4-hexulose <=> UDP-2-acetamido-2,6-dideoxy-beta-L-talose. Reaction R12552. No gene is listed for this step.
Step 4: UDP-2-acetamido-2,6-dideoxy-beta-L-talose <=> UDP-N-acetyl-beta-L-fucosamine (R10676, EC 5.1.3.28). Catalysed by UDP-N-acetyl-L-fucosamine synthase: HVMH_0601.

[GDP-DDmanHep biosynthesis, sedoheptulose-7P => GDP-DDmanHep (module M01028, partly present)]
Step 1: Sedoheptulose 7-phosphate <=> D-glycero-alpha-D-manno-Heptose 7-phosphate (R09769, EC 5.3.1.28). Catalysed by D-sedoheptulose 7-phosphate isomerase: gmhA_1, gmhA_2.
Step 2: D-glycero-alpha-D-manno-Heptose 7-phosphate <=> D-glycero-alpha-D-manno-Heptose 1,7-bisphosphate. Reaction R09770. No gene is listed for this step.
Step 3: D-glycero-alpha-D-manno-Heptose 1,7-bisphosphate <=> D-glycero-alpha-D-manno-Heptose 1-phosphate. D-glycero-alpha-D-manno-Heptose 1,7-bisphosphate + H2O <=> D-glycero-alpha-D-manno-Heptose 1-phosphate + Orthophosphate (R09771, EC 3.1.3.83). Catalysed by D-glycero-D-manno-heptose 1,7-bisphosphate phosphatase: HVMH_0385.
Step 4: D-glycero-alpha-D-manno-Heptose 1-phosphate <=> GDP-D-glycero-alpha-D-manno-heptose. Reaction R09772. No gene is listed for this step.

[CMP-Leg5Ac7Ac biosynthesis, UDP-BacNAc4NAc => CMP-Leg5Ac7Ac (module M01011, partly present)]
Step 1: UDP-N,N'-diacetylbacillosamine <=> 2,4-Diacetamido-2,4,6-trideoxy-D-mannopyranose. Reaction R10187. No gene is listed for this step.
Step 2: 2,4-Diacetamido-2,4,6-trideoxy-D-mannopyranose <=> N,N'-Diacetyllegionaminate. 2,4-Diacetamido-2,4,6-trideoxy-D-mannopyranose + Phosphoenolpyruvate + H2O <=> N,N'-Diacetyllegionaminate + Orthophosphate (R10304, EC 2.5.1.101). Catalysed by N,N'-diacetyllegionaminate synthase: spsE (HVMH_1511).
Step 3: N,N'-Diacetyllegionaminate <=> CMP-N,N'-diacetyllegionaminate. CTP + N,N'-Diacetyllegionaminate <=> CMP-N,N'-diacetyllegionaminate + Diphosphate (R10182, EC 2.7.7.82). Catalysed by CMP-N,N'-diacetyllegionaminic acid synthase: neuA (HVMH_1501).

[Further reactions]
- 3-Oxopropanoate <=> 3-Hydroxypropanoate. 3-Hydroxypropanoate + NADP+ <=> 3-Oxopropanoate + NADPH + H+ (R09289, EC 1.1.1.-). Catalysed by 3-hydroxy acid dehydrogenase / malonic semialdehyde reductase: HVMH_1720.
- 4-Hydroxy-2-oxopentanoate <=> Pyruvate + Acetaldehyde. Acetaldehyde + Pyruvate <=> 4-Hydroxy-2-oxopentanoate (R00750, EC 4.1.3.39). Catalysed by 4-hydroxy 2-oxovalerate aldolase: HVMH_0576.
- Acetaldehyde <=> Acetyl-CoA. Acetaldehyde + CoA + NAD+ <=> Acetyl-CoA + NADH + H+ (R00228, EC 1.2.1.10). Catalysed by acetaldehyde/propanal dehydrogenase: mhpF (HVMH_0575).
- Propanal <=> Propanoyl-CoA. Propanal + NAD+ + CoA <=> Propanoyl-CoA + NADH + H+ (R09097, EC 1.2.1.87). Catalysed by acetaldehyde/propanal dehydrogenase: mhpF.
- 2-Oxoglutarate <=> L-Glutamate. L-Glutamate + NADP+ + H2O <=> 2-Oxoglutarate + Ammonia + NADPH + H+ (R00248, EC 1.4.1.13). Catalysed by glutamate synthase (NADPH) large chain: gltB (HVMH_2090); glutamate synthase (NADPH) small chain: gltD (HVMH_2091).
- 5'-Methylthioadenosine <=> 5-Methylthio-D-ribose. 5'-Methylthioadenosine + H2O <=> Adenine + 5-Methylthio-D-ribose (R01401, EC 3.2.2.9). Catalysed by adenosylhomocysteine nucleosidase: mtnN.
- 5'-Methylthioadenosine <=> S-Methyl-5-thio-D-ribose 1-phosphate. 5'-Methylthioadenosine + Orthophosphate <=> Adenine + S-Methyl-5-thio-D-ribose 1-phosphate (R01402, EC 2.4.2.28). Catalysed by purine-nucleoside/S-methyl-5'-thioadenosine phosphorylase / adenosine deaminase: HVMH_0976.
- 5-Oxopentanoate <=> Glutarate. 5-Oxopentanoate + NAD+ + H2O <=> Glutarate + NADH + H+ (R02401, EC 1.2.1.20). Catalysed by succinate-semialdehyde dehydrogenase / glutarate-semialdehyde dehydrogenase: HVMH_2008.
- D-Glycerate <=> 2-Phospho-D-glycerate. D-Glycerate + ATP <=> 2-Phospho-D-glycerate + ADP (R08572, EC 2.7.1.165). Catalysed by glycerate 2-kinase: HVMH_1039.
- alpha-D-Glucose 6-phosphate <=> beta-D-Glucose 6-phosphate (R02739, EC 5.1.3.15, 5.3.1.9). Catalysed by glucose-6-phosphate 1-epimerase: HVMH_2247; glucose-6-phosphate isomerase: pgi.
- Uridine <=> alpha-D-Ribose 1-phosphate. Uridine + Orthophosphate <=> Uracil + alpha-D-Ribose 1-phosphate (R01876, EC 2.4.2.2). Catalysed by purine/pyrimidine-nucleoside phosphorylase: HVMH_1677.
